Tetracycline biosynthesis in Escherichia coli OR:K5:H- (strain ABU 83972)
Subsystem of Path2Models BMID000000142341, a genome-scale metabolic model of Escherichia coli OR:K5:H- (strain ABU 83972). It holds 1 reaction and 4 genes.
The model assigns no subsystems; reactions are grouped by the KEGG pathway of their KEGG reaction, so a group may be only a fragment of its pathway. Arrows are two-way because the pipeline did not curate directions.

1. Acetyl-CoA:carbon-dioxide ligase (ADP-forming) (MNXR358_i), EC 6.4.1.2
   H(+) + malonyl-CoA(5-) + ADP + phosphate ⇌ acetyl-CoA(4-) + ATP + bicarbonate  (intracellular)
   Genes: ECABU_c01980 or ECABU_c26490 or ECABU_c36640 or ECABU_c36650

Genes: ECABU_c01980, ECABU_c26490, ECABU_c36640, ECABU_c36650